Purine metabolism in an organism or community that the file does not name
Subsystem of Model Exported from COBRA Toolbox (emilpaulitz/PCM), a genome-scale metabolic model of an organism or community that the file does not name. It holds 41 reactions and 68 genes.

reaction | equation | compartment | EC | gene rule | PMID
1-(5'-phosphoribosyl)-5-amino-4-(N-succinocarboxamide)-imidazole AMP-lyase | (2S)-2-[5-amino-1-(5-O-phosphonato-beta-D-ribosyl)imidazole-4-carboxamido]succinate -> Fumarate + 5-amino-1-(5-phospho-D-ribosyl)imidazole-4-carboxamide | chloroplast | 4.3.2.2 | - | -
ATP:dAMP phosphotransferase | Adenosine 5-triphosphate + dAMP <-> Adenosine 5-diphosphate + dADP | chloroplast | 2.7.4.3 | LOC110883352 or lcl_NC_035434.2_prot_XP_022024206.1_2736 or lcl_NC_035445.2_prot_XP_022000764.1_1681 | -
ATP:AMP phosphotransferase | Adenosine 5-triphosphate + Adenosine 5-monophosphate <-> 2 Adenosine 5-diphosphate | chloroplast | 2.7.4.3 | LOC110883352 | -
ATP:nucleoside-diphosphate phosphotransferase | Adenosine 5-triphosphate + H+, proton + NDP <-> Adenosine 5-diphosphate + Nucleoside triphosphate | chloroplast | 2.7.4.6 | LOC110915759 | -
ATP:IDP phosphotransferase | Adenosine 5-triphosphate + H+, proton + IDP <-> Adenosine 5-diphosphate + ITP | chloroplast | 2.7.4.6 | LOC110915759 | -
ATP:dIDP phosphotransferase | Adenosine 5-triphosphate + H+, proton + dIDP <-> Adenosine 5-diphosphate + dITP | chloroplast | 2.7.4.6 | LOC110915759 | -
ATP:GMP phosphotransferase | Adenosine 5-triphosphate + GMP <-> Adenosine 5-diphosphate + Guanosine diphosphate + 2 H+, proton | chloroplast | 2.7.4.8 | - | -
1-(5-phospho-D-ribosyl)-5-amino-4-imidazolecarboxylate carboxy-lyase | H+, proton + 5-amino-1-(5-phosphonato-D-ribosyl)imidazolium-4-carboxylate <-> CO2, carbon dioxide + 5-Aminoimidazole ribonucleotide | chloroplast | 4.1.1.21 | LOC110936856 or LOC110941521 | -
ATP:adenylylsulfate 3'-phosphotransferase | Adenosine 5-triphosphate + 3 H+, proton + Adenosine 5-phosphosulfate -> Adenosine 5-diphosphate + 3'-Phosphoadenylyl sulfate | chloroplast | 2.7.1.25 | LOC110911024 or LOC110939696 | -
ATP:dGDP phosphotransferase | Adenosine 5-triphosphate + H+, proton + dGDP -> Adenosine 5-diphosphate + dGTP | chloroplast | 2.7.4.6 | LOC110915759 | -
D-Ribose 1,5-phosphomutase | alpha-D-Ribose 1-phosphate <-> 2 H+, proton + D-Ribose 5-phosphate | chloroplast | 5.4.2.2 | LOC110908878 or lcl_NC_035436.2_prot_XP_022009565.1_2359 | -
IMP:NAD+ oxidoreductase | H2O, water + Nicotinamide adenine dinucleotide + H+, proton + Inosine 5-Monophosphate <-> Nicotinamide adenine dinucleotide - reduced + Xanthosine 5'-phosphate | chloroplast | 1.1.1.205 | - | -
xanthosine-5'-phosphate:L-glutamine amido-ligase (AMP-forming) | H2O, water + Adenosine 5-triphosphate + Glutamine + Xanthosine 5'-phosphate -> Diphosphate, Pyrophosphate + Adenosine 5-monophosphate + Glutamate + 2 H+, proton + GMP | chloroplast | 6.3.5.2 | lcl_NC_035437.2_prot_XP_022037140.1_276 or lcl_NC_035448.2_prot_XP_022015552.1_1158 | -
AMP:diphosphate phospho-D-ribosyltransferase | Diphosphate, Pyrophosphate + Adenosine 5-monophosphate <-> 5-Phosphoribosyl 1-pyrophosphate + Adenine | chloroplast | 2.4.2.7 | LOC110879341 | -
adenosine:phosphate alpha-D-ribosyltransferase | Orthophosphate + 2 H+, proton + Adenosine <-> Adenine + alpha-D-Ribose 1-phosphate | chloroplast | 2.4.2.1 | Potri.001G272700 or Potri.015G038800 or Potri.006G095000 or Potri.005G239900 or Potri.003G126800 or Potri.012G047600 or Potri.001G464400 or Potri.002G167800 or Potri.016G107300 or Potri.009G040200 or Potri.001G104600 or Potri.003G125400 or Potri.016G109300 or Potri.001G272800 or Potri.001G106100 or Potri.011G162500 or Potri.016G033200 or Potri.001G246900 or Potri.009G067200 or Potri.014G094900 or Potri.002G021800 or Potri.009G067100 or Potri.006G035400 | -
5-phosphoribosylamine:diphosphate phospho-alpha-D-ribosyltransferase (glutamate-amidating) | Diphosphate, Pyrophosphate + Glutamate + 5-phospho-beta-D-ribosylaminium <-> H2O, water + Glutamine + 5-Phosphoribosyl 1-pyrophosphate | chloroplast | 2.4.2.14 | LOC110921245 or lcl_NC_035443.2_prot_XP_022011533.1_3863 or lcl_NC_035443.2_prot_XP_022011539.1_3864 or lcl_NC_035443.2_prot_XP_022011549.2_3865 or lcl_NC_035449.2_prot_XP_035842740.1_2576 or lcl_NC_035449.2_prot_XP_035842741.1_2577 or lcl_NC_035449.2_prot_XP_035842742.1_2578 | -
IMP 1,2-hydrolase (decyclizing) | H2O, water + Inosine 5-Monophosphate <-> 5-Formamidoimidazole-4-carboxamide ribotide | chloroplast | 3.5.4.10 | LOC110898870 or lcl_NC_035445.2_prot_XP_022001419.1_2457 | -
ATP pyrophosphohydrolase | H2O, water + Adenosine 5-triphosphate -> Diphosphate, Pyrophosphate + Adenosine 5-monophosphate + H+, proton | chloroplast | - | - | -
adenosine 5'-monophosphate phosphohydrolase | H2O, water + Adenosine 5-monophosphate -> Orthophosphate + Adenosine | chloroplast | 3.1.3.5 | lcl_NC_035437.2_prot_XP_022038543.1_2361 or lcl_NC_035437.2_prot_XP_022038544.1_2360 or lcl_NC_035437.2_prot_XP_022038545.1_2362 | -
adenosine aminohydrolase | H2O, water + H+, proton + Adenosine -> Ammonia + Inosine | chloroplast | 3.5.4.4 | Potri.011G000100 | -
inosine:phosphate alpha-D-ribosyltransferase | Orthophosphate + 2 H+, proton + Inosine -> alpha-D-Ribose 1-phosphate + Hypoxanthine | chloroplast | 2.4.2.1 | Potri.001G272700 or Potri.015G038800 or Potri.006G095000 or Potri.005G239900 or Potri.003G126800 or Potri.012G047600 or Potri.001G464400 or Potri.002G167800 or Potri.016G107300 or Potri.009G040200 or Potri.001G104600 or Potri.003G125400 or Potri.016G109300 or Potri.001G272800 or Potri.001G106100 or Potri.011G162500 or Potri.016G033200 or Potri.001G246900 or Potri.009G067200 or Potri.014G094900 or Potri.002G021800 or Potri.009G067100 or Potri.006G035400 | -
inosine ribohydrolase | H2O, water + Inosine -> D-Ribose + Hypoxanthine | chloroplast | 3.2.2.1, 3.2.2.2 | Potri.007G144600 or Potri.013G028500 or Potri.010G027000 or Potri.008G197400 or Potri.008G197500 | -
AMP aminohydrolase | H2O, water + Adenosine 5-monophosphate + H+, proton -> Ammonia + Inosine 5-Monophosphate | chloroplast | 3.5.4.17, 3.5.4.6 | Potri.006G102000 or Potri.016G119300 or Potri.010G034800 | -
IMP_L-Aspartate ligase | Guanosine triphosphate + Aspartate + Inosine 5-Monophosphate -> Orthophosphate + Guanosine diphosphate + 2 H+, proton + adenylo-succinate | chloroplast | 6.3.4.4 | LOC110864955 or LOC110912570 or lcl_NC_035438.2_prot_XP_021969821.1_1780 | -
(S)-ureidoglycolate amidohydrolase (decarboxylating) | H2O, water + 2 H+, proton + (S)-Ureidoglycolate -> CO2, carbon dioxide + 2 Ammonia + Glyoxylate | chloroplast | 3.5.1.116 | Potri.010G076100 | -
guanosine:phosphate alpha-D-ribosyltransferase | Orthophosphate + 2 H+, proton + Guanosine -> alpha-D-Ribose 1-phosphate + Guanine | chloroplast | 2.4.2.1, 2.4.2.15 | Potri.001G272700 or Potri.015G038800 or Potri.006G095000 or Potri.005G239900 or Potri.003G126800 or Potri.012G047600 or Potri.001G464400 or Potri.002G167800 or Potri.016G107300 or Potri.009G040200 or Potri.001G104600 or Potri.003G125400 or Potri.016G109300 or Potri.001G272800 or Potri.001G106100 or Potri.011G162500 or Potri.016G033200 or Potri.001G246900 or Potri.009G067200 or Potri.014G094900 or Potri.002G021800 or Potri.009G067100 or Potri.006G035400 | -
allantoate amidinohydrolase (decarboxylating) | H2O, water + H+, proton + Allantoate -> CO2, carbon dioxide + Ammonia + (S)-Ureidoglycine | chloroplast | 3.5.3.9 | Potri.001G160100 | -
ureidoglycine aminohydrolase; | H2O, water + H+, proton + (S)-Ureidoglycine -> Ammonia + (S)-Ureidoglycolate | chloroplast | 3.5.3.26 | Potri.001G150800 or Potri.003G083600 | -
ATP:guanosine 5'-phosphotransferase | Adenosine 5-triphosphate + H+, proton + Guanosine -> Adenosine 5-diphosphate + GMP | chloroplast | 2.7.1.73 | - | -
guanosine 5'-monophosphate phosphohydrolase | H2O, water + GMP -> Orthophosphate + 2 H+, proton + Guanosine | chloroplast | 3.1.3.5 | lcl_NC_035437.2_prot_XP_022038543.1_2361 or lcl_NC_035437.2_prot_XP_022038544.1_2360 or lcl_NC_035437.2_prot_XP_022038545.1_2362 | -
N6-(1,2-dicarboxyethyl)AMP AMP-lyase (fumarate-forming) | adenylo-succinate -> Adenosine 5-monophosphate + Fumarate | chloroplast | 4.3.2.2 | - | -
ATP:GDP phosphotransferase | Adenosine 5-triphosphate + Guanosine diphosphate -> Adenosine 5-diphosphate + Guanosine triphosphate | chloroplast | 2.7.4.6 | LOC110915759 | -
inosine 5'-monophosphate phosphohydrolase | H2O, water + Inosine 5-Monophosphate -> Orthophosphate + Inosine | chloroplast | 3.1.3.5, 3.1.3.99 | lcl_NC_035437.2_prot_XP_022038543.1_2361 or lcl_NC_035437.2_prot_XP_022038544.1_2360 or lcl_NC_035437.2_prot_XP_022038545.1_2362 | -
ADP-ribose ribophosphohydrolase | H2O, water + ADP-ribose -> Adenosine 5-monophosphate + 4 H+, proton + D-Ribose 5-phosphate | chloroplast | 3.6.1.13, 3.6.1.21, 3.6.1.53 | LOC110867672 | -
rxn01375 | H2O, water + ADP-ribose -> Adenosine 5-monophosphate + 2 H+, proton + alpha-D-Ribose 1-phosphate | chloroplast | 3.6.1.21 | LOC110867672 | -
P1,P3-bis(5'-adenosyl)-triphosphate adenylohydrolase | H2O, water + P1,P3-Bis(5'-adenosyl) triphosphate -> Adenosine 5-diphosphate + Adenosine 5-monophosphate + 2 H+, proton | chloroplast | 3.6.1.29 | LOC110897677 | -
xanthosine 5'-phosphate phosphohydrolase | H2O, water + Xanthosine 5'-phosphate -> Orthophosphate + 2 H+, proton + Xanthosine | chloroplast | 3.1.3.5 | lcl_NC_035437.2_prot_XP_022038543.1_2361 or lcl_NC_035437.2_prot_XP_022038544.1_2360 or lcl_NC_035437.2_prot_XP_022038545.1_2362 | -
(S)-allantoin amidohydrolase | H2O, water + (S)-Allantoin -> Allantoate | chloroplast | 3.5.2.5 | Potri.004G041800 or Potri.011G051100 | -
allantoate amidinohydrolase | H2O, water + Allantoate -> Urea + (S)-Ureidoglycolate | chloroplast | 3.5.3.4 | - | -
xanthosine-5'-phosphate:ammonia ligase (AMP-forming) | Adenosine 5-triphosphate + Ammonia + Xanthosine 5'-phosphate -> Diphosphate, Pyrophosphate + Adenosine 5-monophosphate + 2 H+, proton + GMP | chloroplast | 6.3.5.2 | - | -
ATP:dADP phosphotransferase | Adenosine 5-triphosphate + dADP -> Adenosine 5-diphosphate + dATP | chloroplast | 2.7.4.6 | LOC110915759 | -

Genes: LOC110883352, LOC110915759, LOC110921245, lcl_NC_035443.2_prot_XP_022011533.1_3863, lcl_NC_035443.2_prot_XP_022011539.1_3864, lcl_NC_035443.2_prot_XP_022011549.2_3865, lcl_NC_035449.2_prot_XP_035842740.1_2576, lcl_NC_035449.2_prot_XP_035842741.1_2577, lcl_NC_035449.2_prot_XP_035842742.1_2578, LOC110898870, lcl_NC_035445.2_prot_XP_022001419.1_2457, LOC110936856, LOC110941521, LOC110864955, LOC110912570, lcl_NC_035438.2_prot_XP_021969821.1_1780, LOC110879341, LOC110911024, LOC110939696, lcl_NC_035434.2_prot_XP_022024206.1_2736, lcl_NC_035445.2_prot_XP_022000764.1_1681, LOC110867672, LOC110908878, lcl_NC_035436.2_prot_XP_022009565.1_2359, lcl_NC_035437.2_prot_XP_022038543.1_2361, lcl_NC_035437.2_prot_XP_022038544.1_2360, lcl_NC_035437.2_prot_XP_022038545.1_2362, LOC110897677, lcl_NC_035437.2_prot_XP_022037140.1_276, lcl_NC_035448.2_prot_XP_022015552.1_1158, Potri.011G000100, Potri.010G076100, Potri.004G041800, Potri.011G051100, Potri.001G272700, Potri.015G038800, Potri.006G095000, Potri.005G239900, Potri.003G126800, Potri.012G047600, Potri.001G464400, Potri.002G167800, Potri.016G107300, Potri.009G040200, Potri.001G104600, Potri.003G125400, Potri.016G109300, Potri.001G272800, Potri.001G106100, Potri.011G162500, Potri.016G033200, Potri.001G246900, Potri.009G067200, Potri.014G094900, Potri.002G021800, Potri.009G067100, Potri.006G035400, Potri.001G160100, Potri.006G102000, Potri.016G119300, Potri.010G034800, Potri.001G150800, Potri.003G083600, Potri.007G144600, Potri.013G028500, Potri.010G027000, Potri.008G197400, Potri.008G197500